SRR9219980.asm1 (Gibbons-Lab/2021_microbiome_course_data): Thiamine metabolism
Organism: an organism or community that the file does not name
4 reactions and 5 genes.
The model file names no subsystems; reactions are grouped by the subsystem or pathway that their identifiers have in BiGG, VMH, KEGG or MetaCyc, so a group may be only a fragment of its pathway.

1. 4 amino 5 hydroxymethyl 2 methylpyrimidine synthetase
   5-amino-1-(5-phospho-D-ribosyl)imidazole + 2 H+ -> 4-Amino-5-hydroxymethyl-2-methylpyrimidine + Glycolaldehyde + Phosphate  (cytosol)
   Genes: k141_105_9

2. Thiamin phosphatase, EC 3.1.3.2
   H2O + Thiamin monophosphate -> Phosphate + Thiamin  (cytosol)
   Genes: k141_33_23

3. Thiaminase, EC 3.5.99.2
   H2O + Thiamin -> 4-Amino-5-hydroxymethyl-2-methylpyrimidine + 4-Methyl-5-(2-hydroxyethyl)-thiazole + H+  (cytosol)
   Genes: k141_258_41

4. Thiazole synthesis from xylulose
   L-Cysteine + 1-deoxy-D-xylulose + Oxidized ferredoxin + L-Tyrosine -> 4-Hydroxy-benzyl alcohol + 4-Methyl-5-(2-hydroxyethyl)-thiazole + CO2 + Reduced ferredoxin + H2O + 2 H+ + Ammonium + Pyruvate  (cytosol)
   Genes: k141_40_11 or k141_40_12